One subsystem of Path2Models BMID000000141106, a genome-scale metabolic model of Shewanella woodyi (strain ATCC 51908 / MS32): 3 reactions and 4 genes.
The model assigns no subsystems; reactions are grouped by the KEGG pathway of their KEGG reaction, so a group may be only a fragment of its pathway. Arrows are two-way because the pipeline did not curate directions.

1. Penicillin amidohydrolase, EC 3.5.1.11
   H2O + penicillin <-> 6-aminopenicillanic acid zwitterion + fatty acid anion  (intracellular)
   Genes: Swoo_3361

2. Penicillin hydrolase, EC 3.5.2.6
   H2O + penicillin <-> penicilloic acid  (intracellular)
   Genes: Swoo_2118 or Swoo_3595

3. R04872, EC 1.21.3.1
   isopenicillin N(1-) + 2 H2O <-> N-[(5S)-5-ammonio-5-carboxylatopentanoyl]-L-cysteinyl-D-valinate + dioxygen  (intracellular)
   Genes: Swoo_2030

Subsystem: Penicillin and cephalosporin biosynthesis